Beta oxidation of branched-chain fatty acids (mitochondrial) in Homo sapiens
Subsystem of blankName (MetNetComp/sbml2escher), a genome-scale metabolic model of Homo sapiens. It holds 13 reactions and 9 genes.

1. MAR03522, EC 1.3.8.7, 1.3.8.8
   4(R),8-dimethyl-nonanoyl-CoA + FAD -> 4(R),8-dimethyl-trans-2-nonenoyl-CoA + FADH2  (mitochondria)
   Genes: ACADL or ACADM
   Evidence: PMID 10407780, 9819701, 9469587, 10407780, 9819701, 9469587

2. MAR03523, EC 4.2.1.17
   4(R),8-dimethyl-trans-2-nonenoyl-CoA + H2O -> 3(S)-hydroxy-4(R),8-dimethyl-nonanoyl-CoA  (mitochondria)
   Genes: HADHA or ECHS1
   Evidence: PMID 10407780, 9819701, 9469587, 10407780, 9819701, 9469587

3. MAR03524, EC 1.1.1.35, 1.1.1.211
   3(S)-hydroxy-4(R),8-dimethyl-nonanoyl-CoA + NAD+ -> 3-oxo-4(R),8-dimethyl-nonanoyl-CoA + H+ + NADH  (mitochondria)
   Genes: HSD17B10 and HADHA and HADH
   Evidence: PMID 10407780, 9819701, 9469587, 10407780, 9819701, 9469587

4. MAR03525, EC 2.3.1.16, 1.1.1.211
   3-oxo-4(R),8-dimethyl-nonanoyl-CoA + CoA -> 2(R),6-dimethyl-heptanoyl-CoA + acetyl-CoA  (mitochondria)
   Genes: HADHA and HADHB and ACAA2
   Evidence: PMID 10407780, 9819701, 9469587, 10407780, 9819701, 9469587

5. MAR03526, EC 5.1.99.4
   2(R),6-dimethyl-heptanoyl-CoA -> 2(S),6-dimethyl-heptanoyl-CoA  (mitochondria)
   Genes: AMACR
   Evidence: PMID 10407780, 9819701, 9469587, 10407780, 9819701, 9469587

6. MAR03527, EC 1.3.8.7, 1.3.8.8
   2(S),6-dimethyl-heptanoyl-CoA + FAD -> 2,6-dimethyl-trans-2-heptenoyl-CoA + FADH2  (mitochondria)
   Genes: ACADL or ACADM
   Evidence: PMID 10407780, 9819701, 9469587, 9819701, 9469587, 10407780

7. MAR03528, EC 4.2.1.17
   2,6-dimethyl-trans-2-heptenoyl-CoA + H2O -> 3(S)-hydroxy-2(S),6-dimethyl-heptanoyl-CoA  (mitochondria)
   Genes: HADHA or ECHS1
   Evidence: PMID 9469587, 10407780, 9819701, 9469587, 10407780, 9819701

8. MAR03529, EC 1.1.1.35, 1.1.1.211
   3(S)-hydroxy-2(S),6-dimethyl-heptanoyl-CoA + NAD+ -> 3-oxo-(2S)-methylisocapryloyl-CoA + H+ + NADH  (mitochondria)
   Genes: HSD17B10 and HADHA and HADH
   Evidence: PMID 10407780, 9819701, 9469587, 10407780, 9819701, 9469587

9. MAR03530, EC 2.3.1.16, 1.1.1.211
   3-oxo-(2S)-methylisocapryloyl-CoA + CoA -> 4-methyl-pentanoyl-CoA + propanoyl-CoA  (mitochondria)
   Genes: HADHA and HADHB and ACAA2
   Evidence: PMID 10407780, 9819701, 9469587, 10407780, 9819701, 9469587

10. MAR03531, EC 1.3.8.7, 1.3.8.8
   4-methyl-pentanoyl-CoA + FAD -> 4-methyl-trans-2-pentenoyl-CoA + FADH2  (mitochondria)
   Genes: ACADL or ACADM
   Evidence: PMID 9469587, 9819701, 9819701, 10407780, 10407780, 9469587

11. MAR03532, EC 4.2.1.17
   4-methyl-trans-2-pentenoyl-CoA + H2O -> 3(S)-hydroxy-4-methyl-pentanoyl-CoA  (mitochondria)
   Genes: ECHS1
   Evidence: PMID 10407780, 9819701, 9469587, 10407780, 9819701, 9469587

12. MAR03533, EC 1.1.1.35, 1.1.1.211
   3(S)-hydroxy-4-methyl-pentanoyl-CoA + NAD+ -> 3-oxo-4-methyl-pentanoyl-CoA + H+ + NADH  (mitochondria)
   Genes: HSD17B10 and HADHA and HADH
   Evidence: PMID 10407780, 9819701, 9469587, 10407780, 9819701, 9469587

13. MAR03534, EC 2.3.1.16, 1.1.1.211
   3-oxo-4-methyl-pentanoyl-CoA + CoA -> acetyl-CoA + isobutyryl-CoA  (mitochondria)
   Genes: HADHA and HADHB and ACAA2
   Evidence: PMID 10407780, 9819701, 9469587, 10407780, 9819701, 9469587